Sphingolipid metabolism in Roseburia sp. CAG:100 / Lachnospiraceae bacterium CIM:MAG 54 (metagenomic species pangenome msp_0074)
Subsystem of Gut microbiome atlas model msp_0074, a genome-scale metabolic model of Roseburia sp. CAG:100 / Lachnospiraceae bacterium CIM:MAG 54 (metagenomic species pangenome msp_0074). It holds 5 reactions.
The model file names no subsystems; reactions are grouped by the subsystem or pathway that their identifiers have in BiGG, VMH, KEGG or MetaCyc, so a group may be only a fragment of its pathway.

reaction | equation | compartment | EC | gene rule | PMID
beta-D-Galactosyl-1,4-beta-D-glucosylceramide galactohydrolase | H2O + LacCer → beta D-Galactose + Glucocerebroside | cytosol | 3.2.1.23 | - | -
D-Glucosyl-N-acylsphingosine glucohydrolase | H2O + Glucocerebroside → D-Glucose + Ceramide | cytosol | 3.2.1.45 | - | -
Acylneuraminyl hydrolase | H2O + GM4 → Neu5Ac + Cerebroside | cytosol | 3.2.1.18 | - | -
beta-D-Galactosyl-1,4-beta-D-glucosylceramide galactohydrolase | H2O + LacCer → Galactose + Glucocerebroside | cytosol | 3.2.1.23 | - | -
Digalactosylceramide galactohydrolase | H2O + Digalactosylceramide → Galactose + Cerebroside | cytosol | 3.2.1.22 | - | -